One subsystem of blankName (saracardoso/Metabolic_Models), a genome-scale metabolic model of Homo sapiens: 10 reactions and 3 genes.

- 4-hydroxyphenylpyruvate + H+ + NADH → NAD+ + 4-hydroxyphenyllactate in the mitochondria. 3- (4-Hydroxyphenyl-)Lactate Formation, no gene assigned. PMID 11583838, 12232327. Closed in the default model.
- 4-hydroxyphenyllactate → H2O + 4-coumarate in the mitochondria. 4-Hydroxycinnamate Formation, no gene assigned. PMID 11583838, 12232327. Closed in the default model.
- ATP + CoA + 4-coumarate → AMP + PPi + 4-coumaroyl-CoA in the mitochondria. P-Coumaroyl Coenzyme A Formation (EC 6.2.1.12), no gene assigned. PMID 11583838, 12232327. Closed in the default model.
- CoA + H2O + NAD+ + 4-coumaroyl-CoA → acetyl-CoA + H+ + NADH + 4-hydroxybenzoyl-CoA in the mitochondria. 4-Hydroxybenzoyl Coenzyme A Formation, no gene assigned. PMID 11583838, 12232327. Closed in the default model.
- H2O + 4-hydroxybenzoyl-CoA → 4-hydroxybenzoate + CoA + H+ in the mitochondria. 4-Hydroxybenzoate Formation, no gene assigned. PMID 11583838, 12232327. Closed in the default model.
- 3-decaprenyl-4-hydroxybenzoate + H+ + NADH + O2 → 3,4-dihydroxy-5-all-trans-decaprenylbenzoate + H2O + NAD+ in the mitochondria. Hydroxylation of 3-Decaprenyl-4-Hydroxybenzoate (NADH), no gene assigned. PMID 11051212. Closed in the default model.
- 2-methoxy-6-(all-trans-decaprenyl)phenol + O2 → H2O + 2-Decaprenyl-6-Methoxy-1,4-Benzoquinone in the mitochondria. Ubiquinone Biosynthesis Monooxgenase Coq6, encoded by COQ6. PMID 11051212, 1965190, 7380842.
- SAM + 2-Decaprenyl-6-Methoxy-1,4-Benzoquinone → H+ + SAH + 2-Decaprenyl-6-Methoxy-3-Methyl-1,4-Benzoquinone in the mitochondria. Ubiquinone Biosynthesis Methyltransferase Coq5, no gene assigned. PMID 10777520, 1965190, 7380842.
- H+ + NADPH + O2 + 2-Decaprenyl-6-Methoxy-3-Methyl-1,4-Benzoquinone → H2O + NADP+ + 2-Decaprenyl-5-Hydroxy-6-Methoxy-3-Methyl-1,4-Benzoquinone in the mitochondria. Ubiquinone Biosynthesis Coq7 (EC 3.1.1.1), encoded by COQ7. PMID 11051212, 1965190, 7380842.
- SAM + 2-Decaprenyl-5-Hydroxy-6-Methoxy-3-Methyl-1,4-Benzoquinone → H+ + SAH + ubiquinone in the mitochondria. Methyltransferase Coq3, encoded by COQ3. PMID 10777520, 11051212, 1965190, 7380842.

Subsystem: Ubiquinone synthesis